A KEGG organism pathway
Organism: Candidatus Rhabdochlamydia porcellionis (Prokaryotes > Bacteria > Chlamydiota > Rhabdochlamydia)
Genes are placed on KEGG's reference pathway by orthology. The organism may not use every step.
Only part of this genome's gene assignments is listed here. (part 1 of 3)

Reaction sequence 1:
Step 1: Acetyl-[acyl-carrier protein] + Malonyl-[acyl-carrier protein] <=> Acetoacetyl-[acp]. Acetyl-[acyl-carrier protein] + Malonyl-[acyl-carrier protein] <=> Acetoacetyl-[acp] + CO2 + Acyl-carrier protein (R04355, EC 2.3.1.179). Catalysed by 3-oxoacyl-[acyl-carrier-protein] synthase II: RHAB15C_0000386.
Step 2: Acetoacetyl-[acp] <=> (3R)-3-Hydroxybutanoyl-[acyl-carrier protein]. (3R)-3-Hydroxybutanoyl-[acyl-carrier protein] + NADP+ <=> Acetoacetyl-[acp] + NADPH + H+ (R04533, EC 1.1.1.100). Catalysed by 3-oxoacyl-[acyl-carrier protein] reductase: RHAB15C_0000803.
Step 3: (3R)-3-Hydroxybutanoyl-[acyl-carrier protein] <=> But-2-enoyl-[acyl-carrier protein]. (3R)-3-Hydroxybutanoyl-[acyl-carrier protein] <=> But-2-enoyl-[acyl-carrier protein] + H2O (R04428, EC 4.2.1.59). Catalysed by 3-hydroxyacyl-[acyl-carrier-protein] dehydratase: RHAB15C_0000171.
Step 4: But-2-enoyl-[acyl-carrier protein] <=> Butyryl-[acp]. Butyryl-[acp] + NAD+ <=> But-2-enoyl-[acyl-carrier protein] + NADH + H+ (R04429, EC 1.3.1.9). Catalysed by enoyl-[acyl-carrier protein] reductase I: RHAB15C_0000557. Alternatively: Butyryl-[acp] + NADP+ <=> But-2-enoyl-[acyl-carrier protein] + NADPH + H+ (R04430, EC 1.3.1.10). Catalysed by enoyl-[acyl-carrier protein] reductase I: RHAB15C_0000557.
Step 5: Butyryl-[acp] + Malonyl-[acyl-carrier protein] <=> 3-Oxohexanoyl-[acp]. Butyryl-[acp] + Malonyl-[acyl-carrier protein] <=> 3-Oxohexanoyl-[acp] + CO2 + Acyl-carrier protein (R04952, EC 2.3.1.179). Catalysed by 3-oxoacyl-[acyl-carrier-protein] synthase II: RHAB15C_0000386.
Step 6: 3-Oxohexanoyl-[acp] <=> (3R)-3-Hydroxyhexanoyl-[acyl-carrier protein]. (3R)-3-Hydroxyhexanoyl-[acyl-carrier protein] + NADP+ <=> 3-Oxohexanoyl-[acp] + NADPH + H+ (R04953, EC 1.1.1.100). Catalysed by 3-oxoacyl-[acyl-carrier protein] reductase: RHAB15C_0000803.
Step 7: (3R)-3-Hydroxyhexanoyl-[acyl-carrier protein] <=> trans-Hex-2-enoyl-[acp]. (3R)-3-Hydroxyhexanoyl-[acyl-carrier protein] <=> trans-Hex-2-enoyl-[acp] + H2O (R04954, EC 4.2.1.59). Catalysed by 3-hydroxyacyl-[acyl-carrier-protein] dehydratase: RHAB15C_0000171.
Step 8: trans-Hex-2-enoyl-[acp] <=> Hexanoyl-[acp]. Hexanoyl-[acp] + NAD+ <=> trans-Hex-2-enoyl-[acp] + NADH + H+ (R04955, EC 1.3.1.9). Catalysed by enoyl-[acyl-carrier protein] reductase I: RHAB15C_0000557. Alternatively: Hexanoyl-[acp] + NADP+ <=> trans-Hex-2-enoyl-[acp] + NADPH + H+ (R04956, EC 1.3.1.10). Catalysed by enoyl-[acyl-carrier protein] reductase I: RHAB15C_0000557.
Step 9: Hexanoyl-[acp] + Malonyl-[acyl-carrier protein] <=> 3-Oxooctanoyl-[acp]. Hexanoyl-[acp] + Malonyl-[acyl-carrier protein] <=> 3-Oxooctanoyl-[acp] + CO2 + Acyl-carrier protein (R04957, EC 2.3.1.179). Catalysed by 3-oxoacyl-[acyl-carrier-protein] synthase II: RHAB15C_0000386.
Step 10: 3-Oxooctanoyl-[acp] <=> (3R)-3-Hydroxyoctanoyl-[acyl-carrier protein]. (3R)-3-Hydroxyoctanoyl-[acyl-carrier protein] + NADP+ <=> 3-Oxooctanoyl-[acp] + NADPH + H+ (R04536, EC 1.1.1.100). Catalysed by 3-oxoacyl-[acyl-carrier protein] reductase: RHAB15C_0000803.
Step 11: (3R)-3-Hydroxyoctanoyl-[acyl-carrier protein] <=> trans-Oct-2-enoyl-[acp]. (3R)-3-Hydroxyoctanoyl-[acyl-carrier protein] <=> trans-Oct-2-enoyl-[acp] + H2O (R04537, EC 4.2.1.59). Catalysed by 3-hydroxyacyl-[acyl-carrier-protein] dehydratase: RHAB15C_0000171.
Step 12: trans-Oct-2-enoyl-[acp] <=> Octanoyl-[acp]. Octanoyl-[acp] + NAD+ <=> trans-Oct-2-enoyl-[acp] + NADH + H+ (R04958, EC 1.3.1.9). Catalysed by enoyl-[acyl-carrier protein] reductase I: RHAB15C_0000557. Alternatively: Octanoyl-[acp] + NADP+ <=> trans-Oct-2-enoyl-[acp] + NADPH + H+ (R04959, EC 1.3.1.10). Catalysed by enoyl-[acyl-carrier protein] reductase I: RHAB15C_0000557.
Step 13: Octanoyl-[acp] + Malonyl-[acyl-carrier protein] <=> 3-Oxodecanoyl-[acp]. Octanoyl-[acp] + Malonyl-[acyl-carrier protein] <=> 3-Oxodecanoyl-[acp] + CO2 + Acyl-carrier protein (R04960, EC 2.3.1.179). Catalysed by 3-oxoacyl-[acyl-carrier-protein] synthase II: RHAB15C_0000386.
Step 14: 3-Oxodecanoyl-[acp] <=> (3R)-3-Hydroxydecanoyl-[acyl-carrier protein]. (3R)-3-Hydroxydecanoyl-[acyl-carrier protein] + NADP+ <=> 3-Oxodecanoyl-[acp] + NADPH (R04534, EC 1.1.1.100). Catalysed by 3-oxoacyl-[acyl-carrier protein] reductase: RHAB15C_0000803.
Step 15: (3R)-3-Hydroxydecanoyl-[acyl-carrier protein] <=> trans-Dec-2-enoyl-[acp]. (3R)-3-Hydroxydecanoyl-[acyl-carrier protein] <=> trans-Dec-2-enoyl-[acp] + H2O (R04535, EC 4.2.1.59). Catalysed by 3-hydroxyacyl-[acyl-carrier-protein] dehydratase: RHAB15C_0000171.
Step 16: trans-Dec-2-enoyl-[acp] <=> Decanoyl-[acp]. Decanoyl-[acp] + NAD+ <=> trans-Dec-2-enoyl-[acp] + NADH + H+ (R04961, EC 1.3.1.9). Catalysed by enoyl-[acyl-carrier protein] reductase I: RHAB15C_0000557. Alternatively: Decanoyl-[acp] + NADP+ <=> trans-Dec-2-enoyl-[acp] + NADPH + H+ (R04962, EC 1.3.1.10). Catalysed by enoyl-[acyl-carrier protein] reductase I: RHAB15C_0000557.
Step 17: Decanoyl-[acp] + Malonyl-[acyl-carrier protein] <=> 3-Oxododecanoyl-[acp]. Decanoyl-[acp] + Malonyl-[acyl-carrier protein] <=> 3-Oxododecanoyl-[acp] + CO2 + Acyl-carrier protein (R04963, EC 2.3.1.179). Catalysed by 3-oxoacyl-[acyl-carrier-protein] synthase II: RHAB15C_0000386.
Step 18: 3-Oxododecanoyl-[acp] <=> (3R)-3-Hydroxydodecanoyl-[acyl-carrier protein]. (3R)-3-Hydroxydodecanoyl-[acyl-carrier protein] + NADP+ <=> 3-Oxododecanoyl-[acp] + NADPH + H+ (R04964, EC 1.1.1.100). Catalysed by 3-oxoacyl-[acyl-carrier protein] reductase: RHAB15C_0000803.
Step 19: (3R)-3-Hydroxydodecanoyl-[acyl-carrier protein] <=> trans-Dodec-2-enoyl-[acp]. (3R)-3-Hydroxydodecanoyl-[acyl-carrier protein] <=> trans-Dodec-2-enoyl-[acp] + H2O (R04965, EC 4.2.1.59). Catalysed by 3-hydroxyacyl-[acyl-carrier-protein] dehydratase: RHAB15C_0000171.
Step 20: trans-Dodec-2-enoyl-[acp] <=> Dodecanoyl-[acyl-carrier protein]. Dodecanoyl-[acyl-carrier protein] + NAD+ <=> trans-Dodec-2-enoyl-[acp] + NADH + H+ (R04724, EC 1.3.1.9). Catalysed by enoyl-[acyl-carrier protein] reductase I: RHAB15C_0000557. Alternatively: Dodecanoyl-[acyl-carrier protein] + NADP+ <=> trans-Dodec-2-enoyl-[acp] + NADPH + H+ (R04725, EC 1.3.1.10). Catalysed by enoyl-[acyl-carrier protein] reductase I: RHAB15C_0000557.
Step 21: Dodecanoyl-[acyl-carrier protein] + Malonyl-[acyl-carrier protein] <=> 3-Oxotetradecanoyl-[acp]. Dodecanoyl-[acyl-carrier protein] + Malonyl-[acyl-carrier protein] <=> 3-Oxotetradecanoyl-[acp] + CO2 + Acyl-carrier protein (R04726, EC 2.3.1.179). Catalysed by 3-oxoacyl-[acyl-carrier-protein] synthase II: RHAB15C_0000386.
Step 22: 3-Oxotetradecanoyl-[acp] <=> (3R)-3-Hydroxytetradecanoyl-[acyl-carrier protein]. (3R)-3-Hydroxytetradecanoyl-[acyl-carrier protein] + NADP+ <=> 3-Oxotetradecanoyl-[acp] + NADPH + H+ (R04566, EC 1.1.1.100). Catalysed by 3-oxoacyl-[acyl-carrier protein] reductase: RHAB15C_0000803.
Step 23: (3R)-3-Hydroxytetradecanoyl-[acyl-carrier protein] <=> trans-Tetradec-2-enoyl-[acp]. (3R)-3-Hydroxytetradecanoyl-[acyl-carrier protein] <=> trans-Tetradec-2-enoyl-[acp] + H2O (R04568, EC 4.2.1.59). Catalysed by 3-hydroxyacyl-[acyl-carrier-protein] dehydratase: RHAB15C_0000171.
Step 24: trans-Tetradec-2-enoyl-[acp] <=> Tetradecanoyl-[acp]. Tetradecanoyl-[acp] + NAD+ <=> trans-Tetradec-2-enoyl-[acp] + NADH + H+ (R04966, EC 1.3.1.9). Catalysed by enoyl-[acyl-carrier protein] reductase I: RHAB15C_0000557. Alternatively: Tetradecanoyl-[acp] + NADP+ <=> trans-Tetradec-2-enoyl-[acp] + NADPH + H+ (R04967, EC 1.3.1.10). Catalysed by enoyl-[acyl-carrier protein] reductase I: RHAB15C_0000557.
Step 25: Tetradecanoyl-[acp] + Malonyl-[acyl-carrier protein] <=> 3-Oxohexadecanoyl-[acp]. Tetradecanoyl-[acp] + Malonyl-[acyl-carrier protein] <=> 3-Oxohexadecanoyl-[acp] + CO2 + Acyl-carrier protein (R04968, EC 2.3.1.179). Catalysed by 3-oxoacyl-[acyl-carrier-protein] synthase II: RHAB15C_0000386.
Step 26: 3-Oxohexadecanoyl-[acp] <=> (3R)-3-Hydroxypalmitoyl-[acyl-carrier protein]. (3R)-3-Hydroxypalmitoyl-[acyl-carrier protein] + NADP+ <=> 3-Oxohexadecanoyl-[acp] + NADPH + H+ (R04543, EC 1.1.1.100). Catalysed by 3-oxoacyl-[acyl-carrier protein] reductase: RHAB15C_0000803.
Step 27: (3R)-3-Hydroxypalmitoyl-[acyl-carrier protein] <=> trans-Hexadec-2-enoyl-[acp]. (3R)-3-Hydroxypalmitoyl-[acyl-carrier protein] <=> trans-Hexadec-2-enoyl-[acp] + H2O (R04544, EC 4.2.1.59). Catalysed by 3-hydroxyacyl-[acyl-carrier-protein] dehydratase: RHAB15C_0000171.
Step 28: trans-Hexadec-2-enoyl-[acp] <=> Hexadecanoyl-[acp]. Hexadecanoyl-[acp] + NAD+ <=> trans-Hexadec-2-enoyl-[acp] + NADH + H+ (R04969, EC 1.3.1.9). Catalysed by enoyl-[acyl-carrier protein] reductase I: RHAB15C_0000557. Alternatively: Hexadecanoyl-[acp] + NADP+ <=> trans-Hexadec-2-enoyl-[acp] + NADPH + H+ (R04970, EC 1.3.1.10). Catalysed by enoyl-[acyl-carrier protein] reductase I: RHAB15C_0000557.

Reaction sequence 2:
Step 1: beta-D-Glucose 6-phosphate <=> D-Glucono-1,5-lactone 6-phosphate. beta-D-Glucose 6-phosphate + NADP+ <=> D-Glucono-1,5-lactone 6-phosphate + NADPH + H+ (R02736, EC 1.1.1.363, 1.1.1.49). Catalysed by glucose-6-phosphate 1-dehydrogenase: RHAB15C_0000641. Alternatively: beta-D-Glucose 6-phosphate + NAD+ <=> D-Glucono-1,5-lactone 6-phosphate + NADH + H+ (R10907, EC 1.1.1.363). Catalysed by glucose-6-phosphate 1-dehydrogenase: RHAB15C_0000641.
Step 2: D-Glucono-1,5-lactone 6-phosphate <=> 6-Phospho-D-gluconate. D-Glucono-1,5-lactone 6-phosphate + H2O <=> 6-Phospho-D-gluconate (R02035, EC 3.1.1.31). Catalysed by 6-phosphogluconolactonase: RHAB15C_0000639.
Step 3: 6-Phospho-D-gluconate <=> D-Ribulose 5-phosphate. 6-Phospho-D-gluconate + NADP+ <=> D-Ribulose 5-phosphate + CO2 + NADPH + H+ (R01528, EC 1.1.1.44). Catalysed by 6-phosphogluconate dehydrogenase: RHAB15C_0000311. Alternatively: 6-Phospho-D-gluconate + NAD+ <=> D-Ribulose 5-phosphate + CO2 + NADH + H+ (R10221, EC 1.1.1.343). Catalysed by 6-phosphogluconate dehydrogenase: RHAB15C_0000311.
Step 4: D-Ribulose 5-phosphate <=> D-Xylulose 5-phosphate (R01529, EC 5.1.3.1). Catalysed by ribulose-phosphate 3-epimerase: RHAB15C_0000928.
Step 5: From the product of step 3: D-Ribulose 5-phosphate <=> D-Ribose 5-phosphate. D-Ribose 5-phosphate <=> D-Ribulose 5-phosphate (R01056, EC 5.3.1.6). Catalysed by ribose 5-phosphate isomerase A: RHAB15C_0000827.
Step 6: D-Ribose 5-phosphate + D-Xylulose 5-phosphate <=> Sedoheptulose 7-phosphate + D-Glyceraldehyde 3-phosphate. Sedoheptulose 7-phosphate + D-Glyceraldehyde 3-phosphate <=> D-Ribose 5-phosphate + D-Xylulose 5-phosphate (R01641, EC 2.2.1.1). Catalysed by transketolase: RHAB15C_0000261.
Step 7: Sedoheptulose 7-phosphate + D-Glyceraldehyde 3-phosphate <=> D-Erythrose 4-phosphate + D-Fructose 6-phosphate (R08575, EC 2.2.1.2). Catalysed by transaldolase: RHAB15C_0000465.
Step 8: D-Erythrose 4-phosphate + D-Xylulose 5-phosphate <=> D-Fructose 6-phosphate + D-Glyceraldehyde 3-phosphate. D-Fructose 6-phosphate + D-Glyceraldehyde 3-phosphate <=> D-Erythrose 4-phosphate + D-Xylulose 5-phosphate (R01067, EC 2.2.1.1). Catalysed by transketolase: RHAB15C_0000261.
Step 9: D-Fructose 6-phosphate <=> alpha-D-Glucose 6-phosphate. alpha-D-Glucose 6-phosphate <=> D-Fructose 6-phosphate (R13199, EC 5.3.1.9). Catalysed by glucose-6-phosphate isomerase: RHAB15C_0000661.
Step 10: alpha-D-Glucose 6-phosphate <=> beta-D-Glucose 6-phosphate (R02739, EC 5.3.1.9). Catalysed by glucose-6-phosphate isomerase: RHAB15C_0000661.

Reaction sequence 3:
Step 1: Acetyl-CoA + Oxaloacetate <=> Citrate. Citrate + CoA <=> Acetyl-CoA + H2O + Oxaloacetate (R00351, EC 2.3.3.1). Catalysed by citrate synthase: RHAB15C_0000901.
Step 2: Citrate <=> Isocitrate. Citrate <=> cis-Aconitate + H2O (R01325, EC 4.2.1.3). Catalysed by aconitate hydratase A / 2-methylisocitrate dehydratase: RHAB15C_0001027. Then: Isocitrate <=> cis-Aconitate + H2O (R01900, EC 4.2.1.3). Catalysed by aconitate hydratase A / 2-methylisocitrate dehydratase: RHAB15C_0001027. Alternatively: Citrate <=> Isocitrate (R01324, EC 4.2.1.3). Catalysed by aconitate hydratase A / 2-methylisocitrate dehydratase: RHAB15C_0001027.
Step 3: Isocitrate <=> 2-Oxoglutarate. Isocitrate + NADP+ <=> Oxalosuccinate + NADPH + H+ (R01899, EC 1.1.1.42). Catalysed by isocitrate dehydrogenase: RHAB15C_0001127. Then: Oxalosuccinate <=> 2-Oxoglutarate + CO2 (R00268, EC 1.1.1.42). Catalysed by isocitrate dehydrogenase: RHAB15C_0001127. Alternatively: Isocitrate + NADP+ <=> 2-Oxoglutarate + CO2 + NADPH + H+ (R00267, EC 1.1.1.42). Catalysed by isocitrate dehydrogenase: RHAB15C_0001127.
Step 4: 2-Oxoglutarate + Enzyme N6-(lipoyl)lysine => [Dihydrolipoyllysine-residue succinyltransferase] S-succinyldihydrolipoyllysine. 2-Oxoglutarate + Thiamin diphosphate <=> 3-Carboxy-1-hydroxypropyl-ThPP + CO2 (R00621, EC 1.2.4.2). Catalysed by 2-oxoglutarate dehydrogenase E1 component: RHAB15C_0000568. Then: 3-Carboxy-1-hydroxypropyl-ThPP + Enzyme N6-(lipoyl)lysine <=> [Dihydrolipoyllysine-residue succinyltransferase] S-succinyldihydrolipoyllysine + Thiamin diphosphate (R03316, EC 1.2.4.2). Catalysed by 2-oxoglutarate dehydrogenase E1 component: RHAB15C_0000568. Alternatively: 2-Oxoglutarate + Enzyme N6-(lipoyl)lysine <=> [Dihydrolipoyllysine-residue succinyltransferase] S-succinyldihydrolipoyllysine + CO2 (R01700, EC 1.2.4.2). Catalysed by 2-oxoglutarate dehydrogenase E1 component: RHAB15C_0000568.
Step 5: [Dihydrolipoyllysine-residue succinyltransferase] S-succinyldihydrolipoyllysine => Succinyl-CoA + Enzyme N6-(dihydrolipoyl)lysine. Succinyl-CoA + Enzyme N6-(dihydrolipoyl)lysine <=> CoA + [Dihydrolipoyllysine-residue succinyltransferase] S-succinyldihydrolipoyllysine (R02570, EC 2.3.1.61). Catalysed by 2-oxoglutarate dehydrogenase E2 component (dihydrolipoamide succinyltransferase): RHAB15C_0000567, RHAB15C_0001129.
Step 6: Enzyme N6-(dihydrolipoyl)lysine <=> Enzyme N6-(lipoyl)lysine. Enzyme N6-(dihydrolipoyl)lysine + NAD+ <=> Enzyme N6-(lipoyl)lysine + NADH + H+ (R07618, EC 1.8.1.4). Catalysed by dihydrolipoyl dehydrogenase: RHAB15C_0000566, RHAB15C_0001259.
Step 7: Succinyl-CoA <=> Succinate. ATP + Succinate + CoA <=> ADP + Orthophosphate + Succinyl-CoA (R00405, EC 6.2.1.5). Catalysed by succinyl-CoA synthetase alpha subunit: RHAB15C_0000401; succinyl-CoA synthetase beta subunit: RHAB15C_0000400.
Step 8: Succinate <=> Fumarate. Quinone + Succinate <=> Hydroquinone + Fumarate (R02164, EC 1.3.5.1). Catalysed by succinate dehydrogenase flavoprotein subunit: RHAB15C_0000086; succinate dehydrogenase iron-sulfur subunit: RHAB15C_0000087; succinate dehydrogenase cytochrome b subunit: RHAB15C_0000085.
Step 9: Fumarate <=> (S)-Malate. (S)-Malate <=> Fumarate + H2O (R01082, EC 4.2.1.2). Catalysed by fumarate hydratase, class II: RHAB15C_0000479.
Step 10: (S)-Malate <=> Oxaloacetate. (S)-Malate + NAD+ <=> Oxaloacetate + NADH + H+ (R00342, EC 1.1.1.37). Catalysed by malate dehydrogenase: RHAB15C_0000902.

Reaction sequence 4:
Step 1: L-Glutamate <=> L-Glutamyl-tRNA(Glu). tRNA(Glu) + L-Glutamate + ATP <=> L-Glutamyl-tRNA(Glu) + Diphosphate + AMP (R05578, EC 6.1.1.17). Catalysed by glutamyl-tRNA synthetase: RHAB15C_0000140.
Step 2: L-Glutamyl-tRNA(Glu) <=> (S)-4-Amino-5-oxopentanoate. L-Glutamyl-tRNA(Glu) + NADPH + H+ <=> (S)-4-Amino-5-oxopentanoate + tRNA(Glu) + NADP+ (R04109, EC 1.2.1.70). Catalysed by glutamyl-tRNA reductase: RHAB15C_0001061.
Step 3: (S)-4-Amino-5-oxopentanoate <=> 5-Aminolevulinate. 5-Aminolevulinate <=> (S)-4-Amino-5-oxopentanoate (R02272, EC 5.4.3.8). Catalysed by glutamate-1-semialdehyde 2,1-aminomutase: RHAB15C_0000550.
Step 4: 5-Aminolevulinate <=> Porphobilinogen. 2 5-Aminolevulinate <=> Porphobilinogen + 2 H2O (R00036, EC 4.2.1.24). Catalysed by porphobilinogen synthase: RHAB15C_0001315.
Step 5: Porphobilinogen <=> Hydroxymethylbilane. 4 Porphobilinogen + H2O <=> Hydroxymethylbilane + 4 Ammonia (R00084, EC 2.5.1.61). Catalysed by hydroxymethylbilane synthase: RHAB15C_0000276.
Step 6: Hydroxymethylbilane <=> Uroporphyrinogen III. Hydroxymethylbilane <=> Uroporphyrinogen III + H2O (R03165, EC 4.2.1.75). Catalysed by uroporphyrinogen-III synthase: RHAB15C_0000277.
Step 7: Uroporphyrinogen III <=> Coproporphyrinogen III. Uroporphyrinogen III <=> Coproporphyrinogen III + 4 CO2 (R03197, EC 4.1.1.37). Catalysed by uroporphyrinogen decarboxylase: RHAB15C_0000262.
Step 8: Coproporphyrinogen III <=> Protoporphyrinogen IX. Coproporphyrinogen III + Oxygen <=> Protoporphyrinogen IX + 2 CO2 + 2 H2O (R03220, EC 1.3.3.3). Catalysed by coproporphyrinogen III oxidase: RHAB15C_0000263.
Step 9: Protoporphyrinogen IX <=> Protoporphyrin. Protoporphyrinogen IX + 3 Oxygen <=> Protoporphyrin + 3 Hydrogen peroxide (R03222, EC 1.3.3.4). Catalysed by protoporphyrinogen/coproporphyrinogen III oxidase: RHAB15C_0000264.
Step 10: Protoporphyrin <=> Heme. Protoporphyrin + Fe2+ <=> Heme + 2 H+ (R00310, EC 4.98.1.1). Catalysed by protoporphyrin/coproporphyrin ferrochelatase: RHAB15C_0001167.

Reaction sequence 5:
Step 1: ADP <=> dADP. dADP + Thioredoxin disulfide + H2O <=> Thioredoxin + ADP (R02017, EC 1.17.4.1). Catalysed by ribonucleoside-diphosphate reductase alpha chain: RHAB15C_0000412; ribonucleoside-diphosphate reductase beta chain: RHAB15C_0000411.
Step 2: dADP <=> dATP. ATP + dADP <=> ADP + dATP (R01137, EC 2.7.4.6). Catalysed by nucleoside-diphosphate kinase: RHAB15C_0001077.
Step 3: New starting compound: GDP <=> dGDP. dGDP + Thioredoxin disulfide + H2O <=> GDP + Thioredoxin (R02019, EC 1.17.4.1). Catalysed by ribonucleoside-diphosphate reductase alpha chain: RHAB15C_0000412; ribonucleoside-diphosphate reductase beta chain: RHAB15C_0000411.
Step 4: dGDP <=> dGTP. ATP + dGDP <=> ADP + dGTP (R01857, EC 2.7.4.6). Catalysed by nucleoside-diphosphate kinase: RHAB15C_0001077.
Step 5: New starting compound: CDP <=> dCDP. dCDP + Thioredoxin disulfide + H2O <=> Thioredoxin + CDP (R02024, EC 1.17.4.1). Catalysed by ribonucleoside-diphosphate reductase alpha chain: RHAB15C_0000412; ribonucleoside-diphosphate reductase beta chain: RHAB15C_0000411.
Step 6: dCDP <=> dCTP. ATP + dCDP <=> ADP + dCTP (R02326, EC 2.7.4.6). Catalysed by nucleoside-diphosphate kinase: RHAB15C_0001077.
Step 7: New starting compound: UDP <=> dUDP. dUDP + Thioredoxin disulfide + H2O <=> Thioredoxin + UDP (R02018, EC 1.17.4.1). Catalysed by ribonucleoside-diphosphate reductase alpha chain: RHAB15C_0000412; ribonucleoside-diphosphate reductase beta chain: RHAB15C_0000411.
Step 8: dUDP <=> dUTP. ATP + dUDP <=> ADP + dUTP (R02331, EC 2.7.4.6). Catalysed by nucleoside-diphosphate kinase: RHAB15C_0001077.

Reaction sequence 6:
Step 1: Phosphoenolpyruvate + D-Erythrose 4-phosphate <=> 2-Dehydro-3-deoxy-D-arabino-heptonate 7-phosphate. Phosphoenolpyruvate + D-Erythrose 4-phosphate + H2O <=> 2-Dehydro-3-deoxy-D-arabino-heptonate 7-phosphate + Orthophosphate (R01826, EC 2.5.1.54). Catalysed by 3-deoxy-7-phosphoheptulonate synthase: RHAB15C_0000482.
Step 2: 2-Dehydro-3-deoxy-D-arabino-heptonate 7-phosphate <=> 3-Dehydroquinate. 2-Dehydro-3-deoxy-D-arabino-heptonate 7-phosphate <=> 3-Dehydroquinate + Orthophosphate (R03083, EC 4.2.3.4). Catalysed by 3-dehydroquinate synthase: RHAB15C_0000686.
Step 3: 3-Dehydroquinate <=> 3-Dehydroshikimate. 3-Dehydroquinate <=> 3-Dehydroshikimate + H2O (R03084, EC 4.2.1.10). Catalysed by 3-dehydroquinate dehydratase / shikimate dehydrogenase: RHAB15C_0000685.
Step 4: 3-Dehydroshikimate <=> Shikimate. Shikimate + NADP+ <=> 3-Dehydroshikimate + NADPH + H+ (R02413, EC 1.1.1.25). Catalysed by 3-dehydroquinate dehydratase / shikimate dehydrogenase: RHAB15C_0000685.
Step 5: Shikimate <=> Shikimate 3-phosphate. ATP + Shikimate <=> ADP + Shikimate 3-phosphate (R02412, EC 2.7.1.71). Catalysed by shikimate kinase: RHAB15C_0000688.
Step 6: Shikimate 3-phosphate <=> 5-O-(1-Carboxyvinyl)-3-phosphoshikimate. Phosphoenolpyruvate + Shikimate 3-phosphate <=> Orthophosphate + 5-O-(1-Carboxyvinyl)-3-phosphoshikimate (R03460, EC 2.5.1.19). Catalysed by 3-phosphoshikimate 1-carboxyvinyltransferase: RHAB15C_0000687.
Step 7: 5-O-(1-Carboxyvinyl)-3-phosphoshikimate <=> Chorismate. 5-O-(1-Carboxyvinyl)-3-phosphoshikimate <=> Chorismate + Orthophosphate (R01714, EC 4.2.3.5). Catalysed by chorismate synthase: RHAB15C_0000689.

Reaction sequence 7:
Step 1: Glycerone phosphate <=> D-Glyceraldehyde 3-phosphate. D-Glyceraldehyde 3-phosphate <=> Glycerone phosphate (R01015, EC 5.3.1.1). Catalysed by triosephosphate isomerase (TIM): RHAB15C_0000604.
Step 2: D-Glyceraldehyde 3-phosphate <=> 3-Phospho-D-glyceroyl phosphate. D-Glyceraldehyde 3-phosphate + Orthophosphate + NAD+ <=> 3-Phospho-D-glyceroyl phosphate + NADH + H+ (R01061, EC 1.2.1.12). Catalysed by glyceraldehyde 3-phosphate dehydrogenase (phosphorylating): RHAB15C_0000199.
Step 3: 3-Phospho-D-glyceroyl phosphate <=> 3-Phospho-D-glycerate. ATP + 3-Phospho-D-glycerate <=> ADP + 3-Phospho-D-glyceroyl phosphate (R01512, EC 2.7.2.3). Catalysed by phosphoglycerate kinase: RHAB15C_0000121.
Step 4: 3-Phospho-D-glycerate <=> 2-Phospho-D-glycerate. 2-Phospho-D-glycerate <=> 3-Phospho-D-glycerate (R01518, EC 5.4.2.11). Catalysed by 2,3-bisphosphoglycerate-dependent phosphoglycerate mutase: RHAB15C_0001160.
Step 5: 2-Phospho-D-glycerate <=> Phosphoenolpyruvate. 2-Phospho-D-glycerate <=> Phosphoenolpyruvate + H2O (R00658, EC 4.2.1.11). Catalysed by enolase 1/2/3: RHAB15C_0001285.
Step 6: Phosphoenolpyruvate <=> Pyruvate. ATP + Pyruvate <=> ADP + Phosphoenolpyruvate (R00200, EC 2.7.1.40). Catalysed by pyruvate kinase: RHAB15C_0000503.

Reaction sequence 8:
Step 1: UMP <=> UDP. ATP + UMP <=> ADP + UDP (R00158, EC 2.7.4.22). Catalysed by uridylate kinase: RHAB15C_0001231.
Step 2: UDP <=> UTP. ATP + UDP <=> ADP + UTP (R00156, EC 2.7.4.6). Catalysed by nucleoside-diphosphate kinase: RHAB15C_0001077.
Step 3: UTP <=> CTP. ATP + UTP + Ammonia <=> ADP + Orthophosphate + CTP (R00571, EC 6.3.4.2). Catalysed by CTP synthase: RHAB15C_0000643. Alternatively: ATP + UTP + L-Glutamine + H2O <=> ADP + Orthophosphate + CTP + L-Glutamate (R00573, EC 6.3.4.2). Catalysed by CTP synthase: RHAB15C_0000643.
Step 4: CTP <=> CDP. ATP + CDP <=> ADP + CTP (R00570, EC 2.7.4.6). Catalysed by nucleoside-diphosphate kinase: RHAB15C_0001077.

Reaction sequence 9:
Step 1: IMP <=> N6-(1,2-Dicarboxyethyl)-AMP. GTP + IMP + L-Aspartate <=> GDP + Orthophosphate + N6-(1,2-Dicarboxyethyl)-AMP (R01135, EC 6.3.4.4). Catalysed by adenylosuccinate synthase: RHAB15C_0000146.
Step 2: N6-(1,2-Dicarboxyethyl)-AMP <=> AMP. N6-(1,2-Dicarboxyethyl)-AMP <=> Fumarate + AMP (R01083, EC 4.3.2.2). Catalysed by adenylosuccinate lyase: RHAB15C_0000013.
Step 3: AMP <=> ADP. ATP + AMP <=> 2 ADP (R00127, EC 2.7.4.3). Catalysed by adenylate kinase: RHAB15C_0000909.
Step 4: ADP <=> ATP. ATP + NDP <=> ADP + Nucleoside triphosphate (R00331, EC 2.7.4.6). Catalysed by nucleoside-diphosphate kinase: RHAB15C_0001077.

Reaction sequence 10 (genes listed for only part of it):
Step 1: Acetyl-CoA <=> Malonyl-CoA. ATP + Acetyl-CoA + HCO3- <=> ADP + Orthophosphate + Malonyl-CoA (R00742, EC 6.4.1.2). Catalysed by acetyl-CoA carboxylase, biotin carboxylase subunit: RHAB15C_0000923; acetyl-CoA carboxylase carboxyl transferase subunit alpha: RHAB15C_0000821; acetyl-CoA carboxylase carboxyl transferase subunit beta: RHAB15C_0000283; acetyl-CoA carboxylase biotin carboxyl carrier protein: RHAB15C_0000924.
Step 2: Malonyl-CoA <=> Malonyl-[acyl-carrier protein]. Malonyl-CoA + Acyl-carrier protein <=> CoA + Malonyl-[acyl-carrier protein] (R01626, EC 2.3.1.39). Catalysed by [acyl-carrier-protein] S-malonyltransferase: RHAB15C_0000804.
Step 3: From the substrate of step 1: Acetyl-CoA <=> Acetyl-[acyl-carrier protein]. Reaction R01624.
Step 4: Acetyl-[acyl-carrier protein] + Malonyl-[acyl-carrier protein] <=> Acetoacetyl-[acp]. Reaction R04355 (RHAB15C_0000386), as in step 1 of reaction sequence 1.
* Alternative to steps 3-4: Acetyl-CoA + Malonyl-[acyl-carrier protein] <=> Acetoacetyl-[acp]. Acetyl-CoA + Malonyl-[acyl-carrier protein] <=> Acetoacetyl-[acp] + CoA + CO2 (R10707, EC 2.3.1.180). Catalysed by 3-oxoacyl-[acyl-carrier-protein] synthase III: RHAB15C_0000805.

Reaction sequence 11:
Step 1: D-Glucose 1-phosphate <=> dTDP-glucose. dTTP + D-Glucose 1-phosphate <=> Diphosphate + dTDP-glucose (R02328, EC 2.7.7.24). Catalysed by glucose-1-phosphate thymidylyltransferase: RHAB15C_0000921.
Step 2: dTDP-glucose <=> dTDP-4-oxo-6-deoxy-D-glucose. dTDP-glucose <=> dTDP-4-oxo-6-deoxy-D-glucose + H2O (R06513, EC 4.2.1.46). Catalysed by dTDP-glucose 4,6-dehydratase: RHAB15C_0001207.
Step 3: dTDP-4-oxo-6-deoxy-D-glucose <=> dTDP-4-dehydro-beta-L-rhamnose (R06514, EC 5.1.3.13). Catalysed by dTDP-4-dehydrorhamnose 3,5-epimerase: RHAB15C_0001209.
Step 4: dTDP-4-dehydro-beta-L-rhamnose <=> dTDP-L-rhamnose. dTDP-L-rhamnose + NADP+ <=> dTDP-4-dehydro-beta-L-rhamnose + NADPH + H+ (R02777, EC 1.1.1.133). Catalysed by dTDP-4-dehydrorhamnose reductase: RHAB15C_0001208.

Reaction sequence 12 (genes listed for only part of it):
Step 1: D-Glucose 1-phosphate <=> UDP-glucose. UTP + D-Glucose 1-phosphate <=> Diphosphate + UDP-glucose (R00289, EC 2.7.7.9). Catalysed by UTP---glucose-1-phosphate uridylyltransferase: RHAB15C_0001022.
Step 2: UDP-glucose <=> Amylose. Reaction R00292.
Step 3: From the substrate of step 1: D-Glucose 1-phosphate <=> ADP-glucose. ATP + D-Glucose 1-phosphate <=> Diphosphate + ADP-glucose (R00948, EC 2.7.7.27). Catalysed by glucose-1-phosphate adenylyltransferase: RHAB15C_0001262.
Step 4: ADP-glucose <=> Amylose. ADP-glucose + Amylose <=> ADP + Amylose (R02421, EC 2.4.1.21). Catalysed by starch synthase: RHAB15C_0000975.
Step 5: Amylose <=> Starch (R02110, EC 2.4.1.18). Catalysed by 1,4-alpha-glucan branching enzyme: RHAB15C_0000878.

Reaction sequence 13:
Step 1: Phosphatidate <=> CDP-diacylglycerol. CTP + Phosphatidate <=> Diphosphate + CDP-diacylglycerol (R01799, EC 2.7.7.41). Catalysed by phosphatidate cytidylyltransferase: RHAB15C_0000148.
Step 2: CDP-diacylglycerol <=> Phosphatidylserine. CDP-diacylglycerol + L-Serine <=> CMP + Phosphatidylserine (R01800, EC 2.7.8.8). Catalysed by CDP-diacylglycerol---serine O-phosphatidyltransferase: RHAB15C_0000413.
Step 3: Phosphatidylserine <=> Phosphatidylethanolamine. Phosphatidylserine <=> Phosphatidylethanolamine + CO2 (R02055, EC 4.1.1.65). Catalysed by phosphatidylserine decarboxylase: RHAB15C_0001256.

Reaction sequence 14:
Step 1: L-Arginine <=> L-Ornithine. L-Arginine + H2O <=> L-Ornithine + Urea (R00551, EC 3.5.3.1). Catalysed by arginase: RHAB15C_0000330.
Step 2: L-Ornithine <=> Putrescine. L-Ornithine <=> Putrescine + CO2 (R00670, EC 4.1.1.17). Catalysed by ornithine decarboxylase: RHAB15C_0001316.

Reaction sequence 15:
Step 1: GDP-mannose <=> GDP-4-dehydro-6-deoxy-D-mannose. GDP-mannose <=> GDP-4-dehydro-6-deoxy-D-mannose + H2O (R00888, EC 4.2.1.47). Catalysed by GDPmannose 4,6-dehydratase: RHAB15C_0001309.
Step 2: GDP-4-dehydro-6-deoxy-D-mannose <=> GDP-L-fucose. GDP-L-fucose + NADP+ <=> GDP-4-dehydro-6-deoxy-D-mannose + NADPH + H+ (R05692, EC 1.1.1.271). Catalysed by GDP-L-fucose synthase: RHAB15C_0001237.

Reaction sequence 16:
Step 1: UDP-glucose <=> UDP-glucuronate. UDP-glucose + H2O + 2 NAD+ <=> UDP-glucuronate + 2 NADH + 2 H+ (R00286, EC 1.1.1.22). Catalysed by UDPglucose 6-dehydrogenase: RHAB15C_0000629.
Step 2: UDP-glucuronate <=> UDP-D-galacturonate (R01385, EC 5.1.3.6). Catalysed by UDP-glucuronate 4-epimerase: RHAB15C_0001241.

Reaction sequence 17 (genes listed for only part of it):
Step 1: CO2 + D-Ribulose 1,5-bisphosphate <=> 3-Phospho-D-glycerate. Reaction R00024.
Step 2: 3-Phospho-D-glycerate <=> 3-Phospho-D-glyceroyl phosphate. Reaction R01512 (RHAB15C_0000121), as in step 3 of reaction sequence 7.
Step 3: 3-Phospho-D-glyceroyl phosphate <=> D-Glyceraldehyde 3-phosphate. Reaction R01061 (RHAB15C_0000199), as in step 2 of reaction sequence 7.
Step 4: D-Glyceraldehyde 3-phosphate <=> Glycerone phosphate. Reaction R01015 (RHAB15C_0000604), as in step 1 of reaction sequence 7.
Step 5: D-Glyceraldehyde 3-phosphate + Glycerone phosphate <=> D-Fructose 1,6-bisphosphate. D-Fructose 1,6-bisphosphate <=> Glycerone phosphate + D-Glyceraldehyde 3-phosphate (R01068, EC 4.1.2.13). Catalysed by fructose-bisphosphate aldolase, class I: RHAB15C_0000721.
Step 6: D-Fructose 1,6-bisphosphate <=> D-Fructose 6-phosphate. Reaction R00762.
Step 7: D-Fructose 6-phosphate + D-Glyceraldehyde 3-phosphate <=> D-Erythrose 4-phosphate + D-Xylulose 5-phosphate. Reaction R01067 (RHAB15C_0000261), as in step 8 of reaction sequence 2.
Step 8: D-Erythrose 4-phosphate + Glycerone phosphate <=> Sedoheptulose 1,7-bisphosphate. Sedoheptulose 1,7-bisphosphate <=> Glycerone phosphate + D-Erythrose 4-phosphate (R01829, EC 4.1.2.13). Catalysed by fructose-bisphosphate aldolase, class I: RHAB15C_0000721.
Step 9: From the product of step 7: D-Erythrose 4-phosphate + D-Fructose 6-phosphate <=> Sedoheptulose 7-phosphate + D-Glyceraldehyde 3-phosphate. Reaction R08575 (RHAB15C_0000465), as in step 7 of reaction sequence 2.
Step 10: From the product of step 8: Sedoheptulose 1,7-bisphosphate <=> Sedoheptulose 7-phosphate. Reaction R01845.
Step 11: Sedoheptulose 7-phosphate + D-Glyceraldehyde 3-phosphate <=> D-Ribose 5-phosphate + D-Xylulose 5-phosphate. Reaction R01641 (RHAB15C_0000261), as in step 6 of reaction sequence 2.
Step 12: D-Ribose 5-phosphate <=> D-Ribulose 5-phosphate. Reaction R01056 (RHAB15C_0000827), as in step 5 of reaction sequence 2.
Step 13: From the product of step 11: D-Xylulose 5-phosphate <=> D-Ribulose 5-phosphate. Reaction R01529 (RHAB15C_0000928), as in step 4 of reaction sequence 2.
Step 14: D-Ribulose 5-phosphate <=> D-Ribulose 1,5-bisphosphate. Reaction R01523.

Reaction sequence 18:
Step 1: Chorismate <=> Isochorismate (R01717, EC 5.4.4.2). Catalysed by menaquinone-specific isochorismate synthase: RHAB15C_0000587.
Step 2: Isochorismate <=> 2-Succinyl-5-enolpyruvyl-6-hydroxy-3-cyclohexene-1-carboxylate. Isochorismate + 2-Oxoglutarate <=> 2-Succinyl-5-enolpyruvyl-6-hydroxy-3-cyclohexene-1-carboxylate + CO2 (R08165, EC 2.2.1.9). Catalysed by 2-succinyl-5-enolpyruvyl-6-hydroxy-3-cyclohexene-1-carboxylate synthase: RHAB15C_0000586.
Step 3: 2-Succinyl-5-enolpyruvyl-6-hydroxy-3-cyclohexene-1-carboxylate <=> (1R,6R)-6-Hydroxy-2-succinylcyclohexa-2,4-diene-1-carboxylate. 2-Succinyl-5-enolpyruvyl-6-hydroxy-3-cyclohexene-1-carboxylate <=> (1R,6R)-6-Hydroxy-2-succinylcyclohexa-2,4-diene-1-carboxylate + Pyruvate (R08166, EC 4.2.99.20). Catalysed by 2-succinyl-6-hydroxy-2,4-cyclohexadiene-1-carboxylate synthase: RHAB15C_0000469.
Step 4: (1R,6R)-6-Hydroxy-2-succinylcyclohexa-2,4-diene-1-carboxylate <=> 2-Succinylbenzoate. 2-Succinylbenzoate + H2O <=> (1R,6R)-6-Hydroxy-2-succinylcyclohexa-2,4-diene-1-carboxylate (R04031, EC 4.2.1.113). Catalysed by o-succinylbenzoate synthase: RHAB15C_0000581.
Step 5: 2-Succinylbenzoate <=> 2-Succinylbenzoyl-CoA. ATP + 2-Succinylbenzoate + CoA <=> AMP + Diphosphate + 2-Succinylbenzoyl-CoA (R04030, EC 6.2.1.26). Catalysed by o-succinylbenzoate---CoA ligase: RHAB15C_0000580.
Step 6: 2-Succinylbenzoyl-CoA <=> 1,4-Dihydroxy-2-naphthoyl-CoA. 2-Succinylbenzoyl-CoA <=> 1,4-Dihydroxy-2-naphthoyl-CoA + H2O (R07263, EC 4.1.3.36). Catalysed by naphthoate synthase: RHAB15C_0000583.
Step 7: 1,4-Dihydroxy-2-naphthoyl-CoA <=> 1,4-Dihydroxy-2-naphthoate. 1,4-Dihydroxy-2-naphthoyl-CoA + H2O <=> 1,4-Dihydroxy-2-naphthoate + CoA (R07262, EC 3.1.2.28). Catalysed by 1,4-dihydroxy-2-naphthoyl-CoA hydrolase: RHAB15C_0000579.
Step 8: 1,4-Dihydroxy-2-naphthoate + all-trans-Polyprenyl diphosphate <=> Demethylmenaquinol. all-trans-Polyprenyl diphosphate + 1,4-Dihydroxy-2-naphthoate <=> Demethylmenaquinol + Diphosphate + CO2 (R10757, EC 2.5.1.74). Catalysed by 1,4-dihydroxy-2-naphthoate polyprenyltransferase: RHAB15C_0000582.
Step 9: Demethylmenaquinol <=> Menaquinol. Demethylmenaquinol + S-Adenosyl-L-methionine <=> Menaquinol + S-Adenosyl-L-homocysteine (R09736, EC 2.1.1.163). Catalysed by demethylmenaquinone methyltransferase / 2-methoxy-6-polyprenyl-1,4-benzoquinol methylase: RHAB15C_0000588.

Reaction sequence 19:
Step 1: UDP-N-acetyl-alpha-D-glucosamine <=> UDP-3-O-(3-hydroxytetradecanoyl)-N-acetylglucosamine. (3R)-3-Hydroxytetradecanoyl-[acyl-carrier protein] + UDP-N-acetyl-alpha-D-glucosamine <=> Acyl-carrier protein + UDP-3-O-(3-hydroxytetradecanoyl)-N-acetylglucosamine (R04567, EC 2.3.1.129). Catalysed by UDP-N-acetylglucosamine acyltransferase: RHAB15C_0000172.
Step 2: UDP-3-O-(3-hydroxytetradecanoyl)-N-acetylglucosamine <=> UDP-3-O-(3-hydroxytetradecanoyl)-D-glucosamine. UDP-3-O-(3-hydroxytetradecanoyl)-N-acetylglucosamine + H2O <=> UDP-3-O-(3-hydroxytetradecanoyl)-D-glucosamine + Acetate (R04587, EC 3.5.1.108). Catalysed by UDP-3-O-[3-hydroxymyristoyl] N-acetylglucosamine deacetylase: RHAB15C_0000170.

The pathway described above: Metabolic pathways - Candidatus Rhabdochlamydia porcellionis
KEGG pathway rpor01100
Class: Pathway map
